AGORA2 Staphylococcus aureus subsp aureus IS 3: Ubiquinone and other terpenoid-quinone biosynthesis
Organism: Staphylococcus aureus subsp aureus IS 3
24 reactions and 12 genes.

1. Hydroxybenzoate octaprenyltransferase, EC 2.5.1.39
   4-hydroxybenzoate + all-trans-Octaprenyl diphosphate -> 3-Octaprenyl-4-hydroxybenzoate + Diphosphate  (cytosol)
   MetaNetX MNXR55621

2. Octaprenyl-hydroxybenzoate decarboxylase, EC 4.1.1.-
   3-Octaprenyl-4-hydroxybenzoate + proton -> 2-Octaprenylphenol + Carbon dioxide  (cytosol)
   MetaNetX MNXR3978

3. 2-Octaprenylphenol hydroxylase (anaerobic)
   2-Octaprenylphenol + 2 ATP + 3 Water + Nicotinamide adenine dinucleotide -> 2-Octaprenyl-6-hydroxyphenol + 2 ADP + 3 proton + Nicotinamide adenine dinucleotide - reduced + 2 hydrogenphosphate  (cytosol)
   MetaNetX MNXR3981

4. 2-octaprenyl-6-hydroxyphenol methylase, EC 2.1.1.222, 2.1.1.64
   2-Octaprenyl-6-hydroxyphenol + S-Adenosyl-L-methionine -> 2-Octaprenyl-6-methoxyphenol + S-Adenosyl-L-homocysteine + proton  (cytosol)
   MetaNetX MNXR3953

5. 2-octaprenyl-6-methoxyphenol hydroxylase (anaerobic), EC 1.14.13.-
   2-Octaprenyl-6-methoxyphenol + 2 ATP + 3 Water + Nicotinamide adenine dinucleotide -> 2-Octaprenyl-6-methoxy-1,4-benzoquinol + 2 ADP + 3 proton + Nicotinamide adenine dinucleotide - reduced + 2 hydrogenphosphate  (cytosol)

6. 2-Octaprenyl-6-methoxy-benzoquinol methylase, EC 2.1.1.201
   2-Octaprenyl-6-methoxy-1,4-benzoquinol + S-Adenosyl-L-methionine -> 2-Octaprenyl-3-methyl-6-methoxy- 1,4-benzoquinol + S-Adenosyl-L-homocysteine + proton  (cytosol)
   MetaNetX MNXR69584

7. 2-Octaprenyl-3-methyl-6-methoxy-1,4-benzoquinol hydroxylase (anaerobic), EC 1.14.13.-
   2-Octaprenyl-3-methyl-6-methoxy- 1,4-benzoquinol + 2 ATP + 3 Water + Nicotinamide adenine dinucleotide -> 2-Octaprenyl-3-methyl-5-hydroxy-6-methoxy-1,4-benzoquinol + 2 ADP + 3 proton + Nicotinamide adenine dinucleotide - reduced + 2 hydrogenphosphate  (cytosol)
   MetaNetX MNXR69587

8. 3-Dimethylubiquinonol 3-methyltransferase, EC 2.1.1.64
   2-Octaprenyl-3-methyl-5-hydroxy-6-methoxy-1,4-benzoquinol + S-Adenosyl-L-methionine -> S-Adenosyl-L-homocysteine + proton + Ubiquinol-8  (cytosol)
   MetaNetX MNXR1632

9. S-adenosylmethione,2-demthylmenaquinone methyltransferase (menaquinone 7)
   S-Adenosyl-L-homocysteine + Menaquinol 7 + Nicotinamide adenine dinucleotide phosphate -> 2-Demethylmenaquinone 7 + S-Adenosyl-L-methionine + Nicotinamide adenine dinucleotide phosphate - reduced  (cytosol)
   MetaNetX MNXR93929

10. 1,4-dihydroxy-2-naphthoate polyprenyltransferase, EC 2.5.1.74
   2-Demethylmenaquinone 7 + Carbon dioxide + Nicotinamide adenine dinucleotide - reduced + Diphosphate -> 1,4-Dihydroxy-2-naphthoate + all-trans-Heptaprenyl diphosphate + Nicotinamide adenine dinucleotide  (cytosol)
   MetaNetX MNXR79883

11. 1,4-dihydroxy-2-naphthoate octaprenyltransferase
   1,4-Dihydroxy-2-naphthoate + all-trans-Octaprenyl diphosphate -> 2-Demethylmenaquinone 8 + Carbon dioxide + proton + Diphosphate  (cytosol)
   Genes: 904775.3.1940.peg

12. S-adenosylmethione:2-demthylmenaquinone methyltransferase (menaquinone 8)
   2-Demethylmenaquinone 8 + S-Adenosyl-L-methionine <-> S-Adenosyl-L-homocysteine + proton + Menaquinone 8  (cytosol)
   Genes: 904775.3.1425.peg or 904775.3.2495.peg
   MetaNetX MNXR68360

13. 1,4-dihydroxy-2-naphthoate octaprenyltransferase, EC 2.5.1.74
   1,4-Dihydroxy-2-naphthoate + proton + all-trans-Octaprenyl diphosphate -> 2-Demethylmenaquinol 8 + Carbon dioxide + Diphosphate  (cytosol)
   MetaNetX MNXR55224

14. S-adenosylmethione:2-demthylmenaquinole methyltransferase (menaquinone 8), EC 2.1.1.163
   2-Demethylmenaquinol 8 + S-Adenosyl-L-methionine -> S-Adenosyl-L-homocysteine + proton + Menaquinol 8  (cytosol)
   MetaNetX MNXR710

15. 2 succinyl 6 hydroxy 2 4 cyclohexadiene 1 carboxylate synthase, EC 4.2.99.20, 2.2.1.9
   2-Oxoglutarate + proton + Isochorismate <-> 2-Succinyl-6-hydroxy-2,4-cyclohexadiene-1-carboxylate + Carbon dioxide + Pyruvate  (cytosol)
   MetaNetX MNXR27537

16. O-succinylbenzoate-CoA synthase, EC 4.2.1.-
   2-Succinyl-6-hydroxy-2,4-cyclohexadiene-1-carboxylate -> Water + o-Succinylbenzoate  (cytosol)
   Genes: 904775.3.976.peg
   MetaNetX MNXR4945

17. o-succinylbenzoate-CoA ligase, EC 6.2.1.26
   ATP + Coenzyme A + o-Succinylbenzoate -> AMP + Diphosphate + O-Succinylbenzoyl-CoA  (cytosol)
   Genes: 904775.3.977.peg
   MetaNetX MNXR4944

18. 1,4-dihydroxy-2-naphthoyl-CoA synthase
   proton + O-Succinylbenzoyl-CoA -> 1,4-Dihydroxy-2-naphthoyl-CoA + Water  (cytosol)
   Genes: IS3_RS14090

19. 1,4-dihydroxy-2-naphthoyl-CoA hydrolase
   1,4-Dihydroxy-2-naphthoyl-CoA + Water -> Coenzyme A + 1,4-Dihydroxy-2-naphthoate + proton  (cytosol)
   Genes: 904775.3.2037.peg

20. naphthoate synthase, EC 4.1.3.36
   O-Succinylbenzoyl-CoA -> Coenzyme A + 1,4-Dihydroxy-2-naphthoate  (cytosol)
   Genes: 904775.3.1936.peg
   MetaNetX MNXR3857

21. 4-hydroxybenzoate:pyruvate ligase, reversible
   4-hydroxybenzoate + Pyruvate <-> chorismate  (cytosol)

22. isochorismate synthase, EC 5.4.99.6
   chorismate <-> Isochorismate  (cytosol)
   Genes: 904775.3.1939.peg
   MetaNetX MNXR3070

23. 2-succinyl-5-enolpyruvyl-6-hydroxy-3-cyclohexene-1-carboxylic-acid synthase, EC 2.2.1.9
   2-Oxoglutarate + proton + Isochorismate -> 2-Succinyl-5-enolpyruvyl-6-hydroxy-3-cyclohexene-1-carboxylate + Carbon dioxide  (cytosol)
   Genes: 904775.3.1938.peg
   MetaNetX MNXR57284

24. 2-succinyl-6-hydroxy-2,4-cyclohexadiene-1-carboxylate synthase, EC 4.2.99.20
   2-Succinyl-5-enolpyruvyl-6-hydroxy-3-cyclohexene-1-carboxylate -> 2-Succinyl-6-hydroxy-2,4-cyclohexadiene-1-carboxylate + Pyruvate  (cytosol)
   Genes: 904775.3.366.peg or 904775.3.1937.peg
   MetaNetX MNXR57288